Taurine and hypotaurine metabolism in an organism or community that the file does not name
Subsystem of 1496.3078.PATRIC.KEGGprot.bhi (csbl/cdifficile_diet_interactions), a genome-scale metabolic model of an organism or community that the file does not name. It holds 3 reactions and 3 genes.
The model file names no subsystems; reactions are grouped by the subsystem or pathway that their identifiers have in BiGG, VMH, KEGG or MetaCyc, so a group may be only a fragment of its pathway.
Gene identifiers with a prefix, such as cdf:CD630_15340, appear to be sequence matches in KEGG and can belong to other species.

1. (5-L-Glutamyl)-Peptide:Taurine 5-Glutamyltransferase (rxn06025_c), EC 2.3.2.2
   (5-L-Glutamyl)-peptide + Taurine <-> 5-Glutamyl-taurine + Peptide  (cytosol)
   Genes: cdf:CD630_15340

2. Acetate Kinase (Ec:2.7.2.1) (rxn34299_c), EC 2.7.2.15
   ATP + Acetate <-> Acetylphosphate + ADP  (cytosol)
   Genes: cdf:CD630_11750

3. Acetyl-Coa:Phosphate Acetyltransferase (rxn34298_c), EC 2.3.1.8
   Phosphate + Acetyl-CoA <-> CoA + Acetylphosphate  (cytosol)
   Genes: cdc:CD196_2524